One subsystem of Path2Models BMID000000140734, a genome-scale metabolic model of Sinorhizobium meliloti (strain AK83): 14 reactions and 22 genes.
The model assigns no subsystems; reactions are grouped by the KEGG pathway of their KEGG reaction, so a group may be only a fragment of its pathway. Arrows are two-way because the pipeline did not curate directions.

1. UDP-N-acetylmuramoyl-L-alanyl-D-glutamyl-meso-2,6-diaminoheptanedioate:D-alanyl-D-alanine ligase(ADP-forming), EC 6.3.2.10, 6.3.2.15
   H(+) + UDP-N-acetylmuramoyl-L-alanyl-D-glutamyl-6-carboxy-L-lysyl-D-alanyl-D-alanine + ADP + phosphate <=> UDP-N-acetylmuramoyl-L-alanyl-D-gamma-glutamyl-meso-2,6-diaminoheptanedioate(4-) + ATP + D-alanyl-D-alanine  (intracellular)
   Genes: Sinme_2160 or MetaCyc_GJDT_2195_MONOMER
   KEGG R04617

2. D-alanine:D-alanine ligase (ADP-forming), EC 6.3.2.4
   H(+) + D-alanyl-D-alanine + ADP + phosphate <=> 2 D-alanine zwitterion + ATP  (intracellular)
   Genes: Sinme_2151 or Sinme_6429 or MetaCyc_GJDT_6695_MONOMER or MetaCyc_GJDT_6492_MONOMER or MetaCyc_GJDT_2186_MONOMER
   KEGG R01150

3. UDP-N-acetylmuramoyl-L-alanyl-D-glutamyl-L-lysine:alanyl-D-alanine ligase (ADP-forming), EC 6.3.2.10
   H(+) + ADP + UDP-N-acetyl-alpha-D-muramoyl-L-alanyl-gamma-D-glutamyl-L-lysyl-D-alanyl-D-alanine + phosphate <=> ATP + D-alanyl-D-alanine + UDP-N-acetylmuramoyl-L-alanyl-D-gamma-glutamyl-L-lysine(3-)  (intracellular)
   Genes: Sinme_2160
   KEGG R04573

4. UDP-N-acetylmuramoyl-L-alanyl-D-glutamate:(L)-meso-2,6-diaminoheptanedioate gamma-ligase (ADP-forming), EC 6.3.2.13
   H(+) + UDP-N-acetylmuramoyl-L-alanyl-D-gamma-glutamyl-meso-2,6-diaminoheptanedioate(4-) + ADP + phosphate <=> ATP + meso-2,6-diaminopimelic acid dizwitterion + UDP-N-acetylmuramoyl-L-alanyl-D-glutamate(4-)  (intracellular)
   Genes: Sinme_2161 or MetaCyc_GJDT_2196_MONOMER
   KEGG R02788

5. UDP-N-acetylmuramoyl-L-alanine:D-glutamate ligase(ADP-forming), EC 6.3.2.9
   H(+) + ADP + phosphate + UDP-N-acetylmuramoyl-L-alanyl-D-glutamate(4-) <=> UDP-N-acetylmuramoyl-L-alaninate(3-) + ATP + D-glutamate  (intracellular)
   Genes: Sinme_2158 or MetaCyc_GJDT_2193_MONOMER
   KEGG R02783

6. UDP-N-acetylmuramate:L-alanine ligase (ADP-forming), EC 6.3.2.8
   H(+) + UDP-N-acetylmuramoyl-L-alaninate(3-) + ADP + phosphate <=> ATP + L-alanine zwitterion + UDP-N-acetyl-alpha-D-muramate  (intracellular)
   Genes: Sinme_2155 or MetaCyc_GJDT_2190_MONOMER
   KEGG R03193

7. UDP-N-acetylmuramate:NADP+ oxidoreductase, EC 1.1.1.158
   H(+) + NADH(2-) + UDP-N-acetyl-3-O-(1-carboxylatovinyl)-alpha-D-glucosamine <=> UDP-N-acetyl-alpha-D-muramate + NAD(+)  (intracellular)
   Genes: Sinme_2154
   KEGG R03191

8. UDP-N-acetylmuramate:NADP+ oxidoreductase, EC 1.1.1.158
   H(+) + UDP-N-acetyl-3-O-(1-carboxylatovinyl)-alpha-D-glucosamine + NADPH <=> NADP(+) + UDP-N-acetyl-alpha-D-muramate  (intracellular)
   Genes: Sinme_2154 or MetaCyc_GJDT_2189_MONOMER
   KEGG R03192

9. undecaprenyl-diphosphate phosphohydrolase, EC 3.6.1.27
   H2O + Undecaprenyl diphosphate <=> H(+) + ditrans,octacis-undecaprenyl phosphate + phosphate  (intracellular)
   Genes: Sinme_3658
   KEGG R05627

10. UDPMurAc(oyl-L-Ala-D-gamma-Glu-L-Lys-D-Ala-D-Ala):undecaprenyl-phosphate phospho-N-acetylmuramoyl-pentapeptide-transferase, EC 2.7.8.13
   undecaprenyldiphosphonato-N-acetylmuramoyl-L-alanyl-D-gamma-glutamyl-L-lysyl-D-alanyl-D-alanine + UMP(2-) <=> UDP-N-acetyl-alpha-D-muramoyl-L-alanyl-gamma-D-glutamyl-L-lysyl-D-alanyl-D-alanine + ditrans,octacis-undecaprenyl phosphate  (intracellular)
   Genes: Sinme_2159
   KEGG R05629

11. UDP-N-acetylmuramoyl-L-alanyl-gamma-D-glutamyl-meso-2,6-diaminopimeloyl-D-alanyl-D-alanine:undecaprenyl-phosphate phospho-N-acetylmuramoyl-pentapeptide-transferase, EC 2.7.8.13
   UDP-N-acetylmuramoyl-L-alanyl-D-glutamyl-6-carboxy-L-lysyl-D-alanyl-D-alanine + ditrans,octacis-undecaprenyl phosphate <=> N-acetylmuramoyl-L-alanyl-D-glutamyl-meso-2,6-diaminopimelyl-D-alanyl-D-alanine-diphosphoundecaprenol + UMP(2-)  (intracellular)
   Genes: Sinme_2159 or MetaCyc_GJDT_2194_MONOMER
   KEGG R05630

12. UDP-N-acetyl-D-glucosamine:undecaprenyl-diphospho-N-acetylmuramoyl-L-alanyl-gamma-D-glutamyl-meso-2,6-diaminopimeloyl-D-alanyl-D-alanine 4-beta-N-acetylglucosaminlytransferase, EC 2.4.1.227
   H(+) + N-acetylmuramoyl-L-alanyl-D-glutamyl-meso-2,6-diaminopimelyl-D-alanyl-D-alanine-diphosphoundecaprenyl-N-acetylglucosamine + UDP <=> N-acetylmuramoyl-L-alanyl-D-glutamyl-meso-2,6-diaminopimelyl-D-alanyl-D-alanine-diphosphoundecaprenol + UDP-N-acetyl-alpha-D-glucosamine(2-)  (intracellular)
   Genes: Sinme_2156 or MetaCyc_GJDT_2191_MONOMER
   KEGG R05032, R06174

13. Phosphoenolpyruvate:UDP-N-acetyl-D-glucosamine 1-carboxyvinyl-transferase, EC 2.5.1.7
   UDP-N-acetyl-alpha-D-glucosamine(2-) + phosphoenolpyruvate <=> UDP-N-acetyl-3-O-(1-carboxylatovinyl)-alpha-D-glucosamine + phosphate  (intracellular)
   Genes: Sinme_0298 or MetaCyc_GJDT_302_MONOMER
   KEGG R00660

14. UDP-N-acetyl-D-glucosamine:N-acetyl-alpha-D-muramyl(oyl-L-Ala-gamma-D-Glu-L-Lys-D-Ala-D-Ala)-diphosphoundecaprenol 4-beta-N-acetylglucosaminlytransferase, EC 2.4.1.227
   H(+) + undecaprenyldiphosphonato-N-acetyl-(N-acetylglucosaminyl)muramoyl-L-alanyl-gamma-D-glutamyl-L-lysyl-D-alanyl-D-alanine + UDP <=> undecaprenyldiphosphonato-N-acetylmuramoyl-L-alanyl-D-gamma-glutamyl-L-lysyl-D-alanyl-D-alanine + UDP-N-acetyl-alpha-D-glucosamine(2-)  (intracellular)
   Genes: Sinme_2156
   KEGG R05662, R06173

Genes: Sinme_2160, MetaCyc_GJDT_2195_MONOMER, Sinme_2161, MetaCyc_GJDT_2196_MONOMER, Sinme_2155, MetaCyc_GJDT_2190_MONOMER, Sinme_2158, MetaCyc_GJDT_2193_MONOMER, Sinme_2151, Sinme_6429, MetaCyc_GJDT_6695_MONOMER, MetaCyc_GJDT_6492_MONOMER, MetaCyc_GJDT_2186_MONOMER, Sinme_0298, MetaCyc_GJDT_302_MONOMER, Sinme_2154, MetaCyc_GJDT_2189_MONOMER, Sinme_3658, Sinme_2156, Sinme_2159, MetaCyc_GJDT_2194_MONOMER, MetaCyc_GJDT_2191_MONOMER

Subsystem: Peptidoglycan biosynthesis